One subsystem of Path2Models BMID000000142714, a genome-scale metabolic model of Chlamydia trachomatis L1/440/LN: 2 reactions and 7 genes.
The model assigns no subsystems; reactions are grouped by the KEGG pathway of their KEGG reaction, so a group may be only a fragment of its pathway. Arrows are two-way because the pipeline did not curate directions.

reaction | equation | compartment | EC | gene rule | PMID
acyl-CoA:1-acyl-sn-glycerol-3-phosphate 2-O-acyltransferase | a 1,2-diacylglycerol-3-phosphate + CoA <-> 1-acyl-sn-glycerol 3-phosphate + acyl-CoA | intracellular | 2.3.1.51 | L1440_00476 or L1440_00827 or MetaCyc_GJU4_480_MONOMER or MetaCyc_GJU4_824_MONOMER | -
acyl-CoA:sn-glycerol-3-phosphate 1-O-acyltransferase | CoA + 1-acyl-sn-glycerol 3-phosphate <-> acyl-CoA + sn-glycerol 3-phosphate(2-) | intracellular | 2.3.1.15 | L1440_00860 or L1440_00865 or MetaCyc_GJU4_858_MONOMER | -

Genes: L1440_00476, L1440_00827, MetaCyc_GJU4_480_MONOMER, MetaCyc_GJU4_824_MONOMER, L1440_00860, L1440_00865, MetaCyc_GJU4_858_MONOMER

Subsystem: Glycerolipid metabolism